One subsystem of 1432_or_mb1_mdr_rdr_dp_mb2_lib_bz_fix (JorgeAEP/JorgeEspejel_MasterThesis), a genome-scale metabolic model of an organism or community that the file does not name: 18 reactions and 23 genes.
The model file names no subsystems; reactions are grouped by the subsystem or pathway that their identifiers have in BiGG, VMH, KEGG or MetaCyc, so a group may be only a fragment of its pathway.

1. Phosphoribosylpyrophosphate synthetase, EC 2.7.6.1
   ATP + Alpha-D-Ribose 5-phosphate <-> AMP + H+ + 5-Phospho-alpha-D-ribose 1-diphosphate  (cytosol)
   Genes: KOCFGI_02044

2. ATP phosphoribosyltransferase, EC 2.4.2.17
   ATP + 5-Phospho-alpha-D-ribose 1-diphosphate -> Diphosphate + 1-(5-Phosphoribosyl)-ATP  (cytosol)
   Genes: KOCFGI_00131

3. Phosphoribosyl-ATP pyrophosphatase, EC 3.6.1.31
   H2O + 1-(5-Phosphoribosyl)-ATP -> H+ + Diphosphate + 1-(5-Phosphoribosyl)-AMP  (cytosol)
   Genes: KOCFGI_01171 or KOCFGI_03247

4. Phosphoribosyl-AMP cyclohydrolase, EC 3.5.4.19
   H2O + 1-(5-Phosphoribosyl)-AMP -> 1-(5-Phosphoribosyl)-5-[(5-phosphoribosylamino)methylideneamino]imidazole-4-carboxamide  (cytosol)
   Genes: KOCFGI_01171 or KOCFGI_03247

5. 1-(5-phosphoribosyl)-5-[(5-phosphoribosylamino)methylideneamino)imidazole-4-carboxamide isomerase, EC 5.3.1.16
   1-(5-Phosphoribosyl)-5-[(5-phosphoribosylamino)methylideneamino]imidazole-4-carboxamide <-> 5-[(5-phospho-1-deoxyribulos-1-ylamino)methylideneamino]-1-(5-phosphoribosyl)imidazole-4-carboxamide  (cytosol)
   Genes: KOCFGI_01215 or KOCFGI_03249

6. Imidazole-glycerol-3-phosphate synthase, EC 2.4.2.-, 4.1.3.-
   L-Glutamine + 5-[(5-phospho-1-deoxyribulos-1-ylamino)methylideneamino]-1-(5-phosphoribosyl)imidazole-4-carboxamide -> 5-Amino-1-(5-Phospho-D-ribosyl)imidazole-4-carboxamide + D-erythro-1-(Imidazol-4-yl)glycerol 3-phosphate + L-Glutamate + H+  (cytosol)
   Genes: KOCFGI_03248 or KOCFGI_03250 or (KOCFGI_03248 and KOCFGI_03250)

7. Imidazoleglycerol-phosphate dehydratase, EC 4.2.1.19
   D-erythro-1-(Imidazol-4-yl)glycerol 3-phosphate -> H2O + 3-(Imidazol-4-yl)-2-oxopropyl phosphate  (cytosol)
   Genes: KOCFGI_03252

8. Histidinol-phosphate transaminase, EC 2.6.1.9
   L-Glutamate + 3-(Imidazol-4-yl)-2-oxopropyl phosphate -> 2-Oxoglutarate + L-Histidinol phosphate  (cytosol)
   Genes: KOCFGI_00534 or KOCFGI_03014

9. Histidinol-phosphatase, EC 3.1.3.15
   H2O + L-Histidinol phosphate -> L-Histidinol + Phosphate  (cytosol)
   Genes: KOCFGI_05226

10. Histidinol dehydrogenase, cytosol, EC 1.1.1.23
   H2O + L-Histidinol + 2 NAD+ -> 3 H+ + L-Histidine + 2 NADH  (cytosol)
   Genes: KOCFGI_03761

11. Histidase r, EC 4.3.1.3
   L-Histidine -> Ammonium + Urocanate  (cytosol)
   Genes: KOCFGI_00765 or KOCFGI_01887 or KOCFGI_04171

12. Urocanase, EC 4.2.1.49
   H2O + Urocanate -> 4-Imidazolone-5-propanoate  (cytosol)
   Genes: KOCFGI_00763 or KOCFGI_01883

13. Imidazolonepropionase, EC 3.5.2.7
   4-Imidazolone-5-propanoate + H2O -> N-Formimidoyl-L-glutamate  (cytosol)
   Genes: KOCFGI_00766

14. N formimino L glutamate inimohydrolase
   N-Formimidoyl-L-glutamate + H2O -> N-Formyl-L-glutamate + Ammonium  (cytosol)
   Genes: KOCFGI_00767

15. N Formyl L glutamate amidohydrolase
   H2O + N-Formyl-L-glutamate -> Formate + L-Glutamate  (cytosol)
   Genes: KOCFGI_00764

16. Histidinol dehydrogenase, EC 1.1.1.23
   H2O + L-Histidinol + 2 NAD+ -> 3 H+ + L-Histidine + 2 NADH  (cytosol)
   Genes: KOCFGI_03761 or KOCFGI_04919

17. Histidinol dehydrogenase step (Histidinal forming)
   L-Histidinol + NAD+ <-> H+ + L-histidinal + NADH  (cytosol)
   Genes: KOCFGI_06138

18. Histidinol dehydrogenase (histidine forming)
   H2O + L-histidinal + NAD+ -> 2 H+ + L-Histidine + NADH  (cytosol)
   Genes: KOCFGI_06138

Genes: KOCFGI_00131, KOCFGI_00767, KOCFGI_03761, KOCFGI_00765, KOCFGI_01887, KOCFGI_04171, KOCFGI_04919, KOCFGI_06138, KOCFGI_05226, KOCFGI_00534, KOCFGI_03014, KOCFGI_03248, KOCFGI_03250, KOCFGI_03252, KOCFGI_00766, KOCFGI_00764, KOCFGI_01171, KOCFGI_03247, KOCFGI_01215, KOCFGI_03249, KOCFGI_02044, KOCFGI_00763, KOCFGI_01883

Subsystem: Histidine metabolism